N-Glycan biosynthesis in an organism or community that the file does not name
Subsystem of NausubeliERTm2 (maureencarey/paradigm), a genome-scale metabolic model of an organism or community that the file does not name. It holds 4 reactions and 3 genes.
The model file names no subsystems; reactions are grouped by the subsystem or pathway that their identifiers have in BiGG, VMH, KEGG or MetaCyc, so a group may be only a fragment of its pathway.

reaction | equation | compartment | EC | gene rule | PMID
GLCNACPT: UDP-GlcNAc:dolichyl-phosphate N-acetylglucosaminephosphotransferase | Dolichol phosphate C15H27O4P + 2 H+ + UDP-N-acetyl-D-glucosamine -> PP-Dol(-a1)GlcNAc + UMP | cytosol | - | NERG_02390-t26_1-p1 | -
DOLASNT: Dolichyl-diphosphooligosaccharide-protein glycotransferase | Asn X Ser FSLASH Thr l + PP-Dol(-a1)GlcNAc(4-b1)GlcNAc(4-b1)Man[(6-a1)Man[(6-a1)Man(2-a1)Man](3-a1)Man(2-a1)Man](3-a1)Man(2-a1)Man(2-a1)Man(3-a1)Glc(3-a1)Glc(2-a1)Glc -> Asn(-b1)GlcNAc(4-b1)GlcNAc(4-b1)Man[(6-a1)Man[(6-a1)Man(2-a1)Man](3-a1)Man(2-a1)Man](3-a1)Man(2-a1)Man(2-a1)Man(3-a1)Glc(3-a1)Glc(2-a1)Glc + Dolichyl diphosphate + 3 H+ | cytosol | - | NERG_01425-t26_1-p1 | -
DOLPMT: Dolichyl-phosphate beta-D-mannosyltransferase | Dolichol phosphate C15H27O4P + GDP-D-mannose -> Dolichyl phosphate D mannose + GDP | cytosol | - | NERG_01809-t26_1-p1 | -
UDPDOLPT: Dolichyl-phosphate beta-glucosyltransferase | Dolichol phosphate C15H27O4P + UDPglucose -> Dolichyl beta-D-glucosyl phosphate + UDP | cytosol | 2.4.1.117 | NERG_01809-t26_1-p1 | -

Genes: NERG_02390-t26_1-p1, NERG_01425-t26_1-p1, NERG_01809-t26_1-p1